Lactobacillus parabuchneri strain IPLA 11122 (Tjmoutinho/Lactobacillus), a genome-scale metabolic model of Lentilactobacillus parabuchneri: subsystems with one or two reactions
The model file names no subsystems; reactions are grouped by the subsystem or pathway that their identifiers have in BiGG, VMH, KEGG or MetaCyc, so a group may be only a fragment of its pathway.

Benzoate degradation
1. (S)-3-Hydroxybutanoyl-CoA:NADP+ oxidoreductase (rxn01452_c), EC 1.1.1.157
   NADP + (S)-3-Hydroxybutyryl-CoA <-> NADPH + H+ + Acetoacetyl-CoA  (cytosol)
   Genes: (152331_._14_._peg_._1629 or 152331_._14_._peg_._266 or 152331_._14_._peg_._574) or (152331_._14_._peg_._1629 or 152331_._14_._peg_._266 or 152331_._14_._peg_._574)
2. 4-Carboxymuconolactone carboxy-lyase (rxn02483_c), EC 4.1.1.44
   H+ + 4-Carboxymuconolactone -> CO2 + 3-oxoadipate-enol-lactone  (cytosol)
   Genes: 152331_._14_._peg_._1400

Limonene and pinene degradation
1. trans-2-Methyl-5-isopropylhexa-2,5-dienal dehydrogenase (rxn04271_c), EC 1.2.1.-
   H2O + NAD + trans-2-Methyl-5-isopropylhexa-2,5-dienal <-> NADH + 2 H+ + trans-2-Methyl-5-isopropylhexa-2,5-dienoic acid  (cytosol)
   Genes: 152331_._14_._peg_._400
2. cis-2-Methyl-5-isopropylhexa-2,5-dienal dehydrogenase (rxn04270_c), EC 1.2.1.-
   H2O + NAD + cis-2-Methyl-5-isopropylhexa-2,5-dienal <-> NADH + 2 H+ + cis-2-Methyl-5-isopropylhexa-2,5-dienoic acid  (cytosol)
   Genes: 152331_._14_._peg_._400

S-adenosyl-L-methionine cycle I
1. S-ribosylhomocysteine lyase (rxn05958_c), EC 4.4.1.21
   S-Ribosylhomocysteine -> Homocysteine + 4-5-dihydroxy-2-3-pentanedione  (cytosol)
   Genes: 152331_._14_._peg_._1907

Methane metabolism
1. ATP:D-fructose-6-phosphate 1-phosphotransferase (rxn00545_c), EC 2.7.1.11
   ATP + D-fructose-6-phosphate <-> ADP + H+ + D-fructose-1,6-bisphosphate  (cytosol)
   Genes: 152331_._14_._peg_._1439 or 152331_._14_._peg_._98
2. D-Fructose-1,6-bisphosphate 1-phosphohydrolase (rxn00549_c), EC 3.1.3.11
   H2O + D-fructose-1,6-bisphosphate -> Phosphate + D-fructose-6-phosphate  (cytosol)
   Genes: 152331_._14_._peg_._2423

homospermidine biosynthesis
1. Spermidine:putrescine 4-aminobutyltransferase (propane-1,3-diamine-forming) (rxn01405_c), EC 2.5.1.44, 2.5.1.45
   Putrescine + Spermidine <-> 1,3-Propanediamine + Homospermidine  (cytosol)
   Genes: 152331_._14_._peg_._2344

superpathway of (Kdo)2-lipid A biosynthesis
1. D-arabinose-5-phosphate aldose-ketose-isomerase (rxn01117_c), EC 5.3.1.13
   D-Arabinose5-phosphate <-> D-Ribulose5-phosphate  (cytosol)
   Genes: 152331_._14_._peg_._1606

(aminomethyl)phosphonate degradation
1. diphosphate phosphohydrolase (rxn00001_c), EC 3.6.1.1
   H2O + PPi -> 2 Phosphate + H+  (cytosol)
   Genes: 152331_._14_._peg_._2219

Tropane, piperidine and pyridine alkaloid biosynthesis
1. Putrescine:putrescine 4-aminobutyltransferase (ammonia-forming) (rxn00015_c), EC 2.5.1.44
   2 Putrescine <-> NH3 + Homospermidine  (cytosol)
   Genes: 152331_._14_._peg_._2344

beta-Alanine metabolism
1. N-Acetyl-beta-alanine amidohydrolase (rxn00658_c), EC 3.5.1.21
   H2O + N-Acetyl-beta-alanine <-> Acetate + beta-Alanine  (cytosol)
   Genes: 152331_._14_._peg_._263
2. beta-alanyl-CoA ammonia-lyase (acryloyl-CoA-forming) (rxn02182_c), EC 4.3.1.6
   beta-Alanyl-CoA <-> NH3 + Acrylyl-CoA  (cytosol)
   Genes: 152331_._14_._peg_._2371

Phosphonate and phosphinate metabolism
1. CTP:ethanolamine-phosphate cytidylyltransferase (rxn02961_c), EC 2.7.7.14
   CTP + Ciliatine <-> PPi + H+ + CMPciliatine  (cytosol)
   Genes: 152331_._14_._peg_._2129
2. (2-Aminoethyl)phosphonate:pyruvate aminotransferase (rxn02900_c), EC 2.6.1.37
   Pyruvate + Ciliatine <-> L-Alanine + Phosphonoacetaldehyde  (cytosol)
   Genes: 152331_._14_._peg_._476

Ascorbate and aldarate metabolism
1. galactarate hydro-lyase (5-dehydro-4-deoxy-D-glucarate-forming) (rxn03887_c), EC 4.2.1.42
   D-Mucic acid -> H2O + 5-Dehydro-4-deoxy-D-glucarate  (cytosol)
   Genes: 152331_._14_._peg_._2349
2. rxn07493 (rxn07493_c), EC 2.7.7.-, 2.7.7.69
   Phosphate + H+ + GDP-L-galactose <-> GDP + L-Galactose 1-phosphate  (cytosol)
   Genes: 152331_._14_._peg_._1253

Taurine and hypotaurine metabolism
1. ATP:acetate phosphotransferase (rxn00225_c), EC 2.7.2.1, 2.7.2.15
   ATP + Acetate <-> ADP + Acetylphosphate  (cytosol)
   Genes: 152331_._14_._peg_._1158 or 152331_._14_._peg_._521
2. acetyl-CoA:phosphate acetyltransferase (rxn00173_c), EC 2.3.1.8
   Phosphate + Acetyl-CoA <-> CoA + Acetylphosphate  (cytosol)
   Genes: 152331_._14_._peg_._145

2-deoxy-D-glucose 6-phosphate degradation
1. 2-deoxy-D-gluconate 3-dehydrogenase (rxn02842_c), EC 1.1.1.125
   NAD + 2-Deoxy-D-gluconate <-> NADH + H+ + 3-Dehydro-2-deoxy-D-gluconate  (cytosol)
   Genes: 152331_._14_._peg_._1607 or 152331_._14_._peg_._1622 or 152331_._14_._peg_._486

Inositol phosphate metabolism
1. 1D-myo-Inositol 1-phosphate phosphohydrolase (rxn00881_c), EC 3.1.3.25
   H2O + Inositol 1-phosphate -> Phosphate + L-Inositol  (cytosol)
   Genes: 152331_._14_._peg_._2392
2. 1D-myo-Inositol 4-phosphate phosphohydrolase (rxn00882_c), EC 3.1.3.25
   H2O + Inositol 4-phosphate -> Phosphate + L-Inositol  (cytosol)
   Genes: 152331_._14_._peg_._2392

pyruvate fermentation to opines
1. N-(D-1-carboxyethyl)-beta-alanine:NAD+ oxidoreductase (beta-alanine-forming) (rxn00655_c), EC 1.5.1.26
   H2O + NAD + beta-Alanopine <-> NADH + Pyruvate + H+ + beta-Alanine  (cytosol)
   Genes: 152331_._14_._peg_._1256

L-proline biosynthesis II (from arginine)
1. L-Citrulline N5-carbamoyldihydrolase (rxn00465_c), EC 3.5.1.20
   H2O + 2 H+ + Citrulline <-> CO2 + NH3 + Ornithine  (cytosol)
   Genes: 152331_._14_._peg_._1741 or 152331_._14_._peg_._1916

poly(ribitol phosphate) wall teichoic acid biosynthesis I (B. subtilis)
1. UDP-N-acetyl-D-mannosamine:N-acetyl-beta-D-glucosaminyldiphosphoundecaprenol beta-1,4-N-acetylmannosaminyltransferase (rxn03852_c), EC 2.4.1.187
   UDP-N-acetyl-D-mannosamine + Undecaprenyl diphospho N-acetyl-glucosamine <-> UDP + N-Acetyl-beta-D-mannosaminyl-1,4-N-acetyl-D- glucosaminyldiphosphoundecaprenol  (cytosol)
   Genes: 152331_._14_._peg_._260

Steroid biosynthesis
1. rxn07312 (rxn07312_c), EC 2.1.1.41
   S-Adenosyl-L-methionine + Cycloartenol <-> S-Adenosyl-homocysteine + H+ + 24-Methylenecycloartanol  (cytosol)
   Genes: 152331_._14_._peg_._1255
2. S-Adenosyl-L-methionine:zymosterol C-methyltransferase (rxn03063_c), EC 2.1.1.41
   S-Adenosyl-L-methionine + Zymosterol <-> S-Adenosyl-homocysteine + H+ + Fecosterol  (cytosol)
   Genes: 152331_._14_._peg_._1255

fructan biosynthesis
1. sucrose:sucrose 1'-beta-D-fructosyltransferase (rxn00012_c), EC 2.4.1.99
   2 Sucrose <-> D-Glucose + 1F-beta-D-Fructosylsucrose  (cytosol)
   Genes: 152331_._14_._peg_._2274 or 152331_._14_._peg_._259

glycerol degradation I
1. glycerol transport in/out via diffusion reversible (rxn05581_c)
   Glycerol [cytosol] <-> Glycerol [extracellular]
   Genes: 152331_._14_._peg_._2342

citrate lyase activation
1. ATP:3'-dephospho-CoA 5-triphosphoribosyltransferase (rxn09320_c), EC 2.4.2.52, 2.7.8.25
   ATP + Dephospho-CoA <-> Adenine + 2'-(5''-triphosphoribosyl)-3'-dephospho-CoA  (cytosol)
   Genes: 152331_._14_._peg_._1063

Sphingolipid metabolism
1. Acylneuraminyl hydrolase (rxn02821_c), EC 3.2.1.18
   Neu5Ac + Cerebroside <-> H2O + GM4  (cytosol)
   Genes: 152331_._14_._peg_._1700

Clavulanic acid biosynthesis
1. rxn03762 (rxn03762_c), EC 2.5.1.66
   L-Arginine + Glyceraldehyde3-phosphate <-> Phosphate + H+ + L-N2-(2-Carboxyethyl)arginine  (cytosol)
   Genes: 152331_._14_._peg_._1073 or 152331_._14_._peg_._692

Aminobenzoate degradation
1. Acylamide aminohydrolase (rxn03869_c), EC 3.5.1.4
   H2O + Benzamide -> NH3 + Benzoate  (cytosol)
   Genes: 152331_._14_._peg_._661

acetyl-CoA fermentation to butanoate II
1. (S)-3-Hydroxybutanoyl-CoA:NADP+ oxidoreductase (rxn03861_c), EC 1.1.1.157, 1.1.1.36
   NADP + 3-Hydroxybutanoyl-CoA <-> NADPH + 2 H+ + Acetoacetyl-CoA  (cytosol)
   Genes: 152331_._14_._peg_._1629 or 152331_._14_._peg_._266 or 152331_._14_._peg_._574

Synthesis and degradation of ketone bodies
1. acetyl-CoA:acetoacetyl-CoA C-acetyltransferase (thioester-hydrolysing, carboxymethyl-forming) (rxn01454_c), EC 2.3.3.10, 4.1.3.5
   H2O + Acetyl-CoA + Acetoacetyl-CoA -> CoA + H+ + HMG-CoA  (cytosol)
   Genes: 152331_._14_._peg_._1167

1,3-propanediol biosynthesis (engineered)
1. D-glucose transport in via proton symport (rxn05573_c)
   D-Glucose [extracellular] + H+ [extracellular] <-> D-Glucose [cytosol] + H+ [cytosol]
   Genes: 152331_._14_._peg_._1576

Arachidonic acid metabolism
1. Glutathione: 15-HPETE oxidoreductase (rxn04841_c), EC 1.11.1.9
   2 GSH + 15(S)-HPETE <-> H2O + Oxidized glutathione + 15(S)-HETE  (cytosol)
   Genes: 152331_._14_._peg_._813
2. Glutathione: 5-HPETE oxidoreductase (rxn04840_c), EC 1.11.1.9
   2 GSH + 5(S)-HPETE <-> H2O + Oxidized glutathione + 5-HETE  (cytosol)
   Genes: 152331_._14_._peg_._813

Lipoic acid metabolism
1. ATP:lipoate adenylyltransferase (rxn07584_c), EC 2.7.7.63
   ATP + Lipoate <-> PPi + Lipoyl-AMP  (cytosol)
   Genes: 152331_._14_._peg_._1599 or 152331_._14_._peg_._1818 or 152331_._14_._peg_._1820 or 152331_._14_._peg_._483 or 152331_._14_._peg_._721 or 152331_._14_._peg_._809

Selenocompound metabolism
1. selenophosphate:L-seryl-tRNASec selenium transferase (rxn09244_c), EC 2.9.1.1
   H+ + Selenophosphate + L-Seryl-tRNA(Sec) <-> Phosphate + L-Selenocysteinyl-tRNA(Sec)  (cytosol)
   Genes: 152331_._14_._peg_._150

Polycyclic aromatic hydrocarbon degradation
1. rxn03921 (rxn03921_c), EC 1.2.1.-
   H2O + NAD + 1-Hydroxy-2-naphthaldehyde <-> NADH + 2 H+ + 1-Hydroxy-2-naphthoate  (cytosol)
   Genes: 152331_._14_._peg_._400
2. 2-formylbenzoate:NAD+ oxidoreductase (rxn03915_c), EC 1.2.1.78
   H2O + NAD + o-Formylbenzoic acid <-> NADH + 2 H+ + Phthalate  (cytosol)
   Genes: 152331_._14_._peg_._400

Chloroalkane and chloroalkene degradation
1. trans-3-Chloro-2-propene-1-ol:NAD+ oxidoreductase (rxn14054_c), EC 1.1.1.1
   NAD + trans-3-Chloro-2-propene-1-ol <-> NADH + H+ + 3-Chloroallyl aldehyde  (cytosol)
   Genes: 152331_._14_._peg_._1016 or 152331_._14_._peg_._1386 or 152331_._14_._peg_._161 or 152331_._14_._peg_._2136 or 152331_._14_._peg_._737
2. cis-3-Chloro-2-propene-1-ol:NAD+ oxidoreductase (rxn14089_c), EC 1.1.1.1
   NAD + cis-3-Chloro-2-propene-1-ol <-> NADH + H+ + cis-3-Chloroallyl aldehyde  (cytosol)
   Genes: 152331_._14_._peg_._1016 or 152331_._14_._peg_._1386 or 152331_._14_._peg_._161 or 152331_._14_._peg_._2136 or 152331_._14_._peg_._737

Flavone and flavonol biosynthesis
1. S-Adenosyl-L-methionine:5,7,4'-trihydroxyflavone 4'-O-methyltransferase (rxn02548_c), EC 2.1.1.75
   S-Adenosyl-L-methionine + Apigenin <-> S-Adenosyl-homocysteine + H+ + Acacetin  (cytosol)
   Genes: 152331_._14_._peg_._1393

Carbon fixation in photosynthetic organisms
1. Sedoheptulose 1,7-bisphosphate 1-phosphohydrolase (rxn01345_c), EC 3.1.3.11, 3.1.3.37
   H2O + Sedoheptulose 1,7-bisphosphate -> Phosphate + Sedoheptulose7-phosphate  (cytosol)
   Genes: 152331_._14_._peg_._2423
2. D-fructose-6-phosphate D-erythrose-4-phosphate-lyase (adding phosphate; acetyl-phosphate-forming) (rxn00548_c), EC 4.1.2.22
   Phosphate + D-fructose-6-phosphate -> H2O + Acetylphosphate + D-Erythrose4-phosphate  (cytosol)
   Genes: 152331_._14_._peg_._396 or 152331_._14_._peg_._726

rubber biosynthesis
1. Farnesyl diphosphate:Isopentenyl diphosphate farnesyl cistransferase (rxn03843_c), EC 2.5.1.-
   Isopentenyldiphosphate + Farnesyldiphosphate -> PPi + H+ + trans,trans,cis-Geranylgeranyl diphosphate  (cytosol)
   Genes: 152331_._14_._peg_._1181

Nitrogen metabolism
1. nitrite:NADP+ oxidoreductase (rxn00572_c), EC 1.7.1.2, 1.7.1.3
   H2O + NADP + Nitrite <-> NADPH + H+ + Nitrate  (cytosol)
   Genes: 152331_._14_._peg_._1732

sophoraflavanone G biosynthesis
1. dimethylallyl-diphosphate:leachianone-G 2''-dimethylallyltransferase (rxn14090_c), EC 2.5.1.71
   DMAPP + Leachianone G <-> PPi + H+ + Sophoraflavanone G  (cytosol)
   Genes: 152331_._14_._peg_._2161

heterolactic fermentation
1. rxn11040 (rxn11040_c), EC 1.1.1.343, 1.1.1.44
   NAD + 6-Phospho-D-gluconate <-> NADH + CO2 + D-Ribulose5-phosphate  (cytosol)
   Genes: 152331_._14_._peg_._534 or 152331_._14_._peg_._750

ATP biosynthesis
1. F(1)-ATPase (rxn10042_c), EC 3.6.3.14, 7.1.2.2
   ADP [cytosol] + Phosphate [cytosol] + 4 H+ [extracellular] <-> H2O [cytosol] + ATP [cytosol] + 3 H+ [cytosol]
   Genes: 152331_._14_._peg_._1068 and 152331_._14_._peg_._1069 and 152331_._14_._peg_._1070 and 152331_._14_._peg_._1071

D-Alanine metabolism
1. alanine racemase (rxn00283_c), EC 5.1.1.1
   L-Alanine <-> D-Alanine  (cytosol)
   Genes: 152331_._14_._peg_._701 or 152331_._14_._peg_._2095
2. D-AlanineD-Alanine ligase (ADP-forming) (rxn00851_c), EC 6.3.2.4
   ATP + 2 D-Alanine -> ADP + Phosphate + H+ + Ala-Ala  (cytosol)

Citrate cycle (TCA cycle)
1. (S)-malate hydro-lyase (fumarate-forming) (rxn00799_c), EC 4.2.1.2
   L-Malate <-> H2O + Fumarate  (cytosol)
   Genes: 152331_._14_._peg_._594
2. acetyl-CoA:oxaloacetate C-acetyltransferase (thioester-hydrolysing) (rxn00256_c), EC 2.3.3.1, 2.3.3.16, 2.3.3.3
   H2O + Acetyl-CoA + Oxaloacetate -> CoA + H+ + Citrate  (cytosol)
   Genes: 152331_._14_._peg_._586

Lipopolysaccharide biosynthesis
1. CTP:3-deoxy-D-manno-octulosonate cytidylyltransferase (rxn02405_c), EC 2.7.7.38
   CTP + KDO -> PPi + H+ + CMP-KDO  (cytosol)
   Genes: 152331_._14_._peg_._1182

superpathway of methylglyoxal degradation
1. D-lactate dehydrogenase (rxn08783_c), EC 1.1.-.-, 1.1.2.4, 1.1.5.-
   D-Lactate + Ubiquinone-8 -> Pyruvate + Ubiquinol-8  (cytosol)
   Genes: 152331_._14_._peg_._1174 or 152331_._14_._peg_._803

dibenzothiophene desulfurization
1. 2'-hydroxybiphenyl-2-sulfinate sulfohydrolase (rxn05060_c), EC 3.13.1.3
   H2O + 2'-Hydroxybiphenyl-2-sulfinate <-> Sulfite + 2-Biphenylol  (cytosol)
   Genes: 152331_._14_._peg_._1351

Toluene degradation
1. (3S)-3-Hydroxyacyl-CoA:NAD+ oxidoreductase (rxn03860_c), EC 1.1.1.35
   NAD + (Hydroxymethylphenyl)succinyl-CoA <-> NADH + H+ + Benzoylsuccinyl-CoA  (cytosol)
   Genes: 152331_._14_._peg_._1629 or 152331_._14_._peg_._266 or 152331_._14_._peg_._574

Carotenoid biosynthesis
1. violaxanthin-neoxanthin isomerase (epoxide-opening) (rxn04757_c), EC 5.3.99.9
   Violaxanthin <-> Neoxanthin  (cytosol)
   Genes: 152331_._14_._peg_._2285 or 152331_._14_._peg_._243
2. violaxanthin-neoxanthin isomerase (epoxide-opening) (rxn04760_c), EC 5.3.99.9
   9'-cis-Neoxanthin <-> 9-cis-Violaxanthin  (cytosol)
   Genes: 152331_._14_._peg_._2285 or 152331_._14_._peg_._243

Cyanoamino acid metabolism
1. (Z)-phenylacetaldehyde-oxime hydro-lyase (rxn07454_c), EC 4.99.1.7
   (Z)-Phenylacetaldehyde oxime <-> H2O + Benzyl cyanide  (cytosol)
   Genes: 152331_._14_._peg_._701

Metabolism of xenobiotics by cytochrome P450
1. Trichloroethanol:NAD+ oxidoreductase (rxn04908_c), EC 1.1.1.1
   NADH + H+ + Chloral hydrate <-> H2O + NAD + Trichloroethanol  (cytosol)
   Genes: 152331_._14_._peg_._1016 or 152331_._14_._peg_._1386 or 152331_._14_._peg_._161 or 152331_._14_._peg_._2136 or 152331_._14_._peg_._737

Glycosphingolipid biosynthesis - ganglio series
1. CMP-N-acetylneuraminate:alpha-N-acetylneuraminyl-2,3-beta-D-galactoside alpha-2,8-N-acetylneuraminyltransferase (rxn06735_c), EC 2.4.99.8
   CMP-N-acetylneuraminate + GM3 <-> CMP + H+ + GD3  (cytosol)
   Genes: 152331_._14_._peg_._2179

L-methionine salvage from L-homocysteine
1. S-methylmethionine homocysteine transmethylase (rxn08703_c), EC 2.1.1.10
   Homocysteine + S-Methyl-L-methionine <-> 2 L-Methionine + H+  (cytosol)
   Genes: 152331_._14_._peg_._567

Zeatin biosynthesis
1. 2-Isopentenyl-diphosphate:ATP delta2-isopentenyltransferase (rxn07841_c), EC 2.5.1.-, 2.5.1.112
   ATP + DMAPP <-> PPi + H+ + Isopentenyl-ATP  (cytosol)
   Genes: 152331_._14_._peg_._975
2. 2-Isopentenyl-diphosphate:ADP delta2-isopentenyltransferase (rxn07842_c), EC 2.5.1.-, 2.5.1.112
   ADP + DMAPP <-> PPi + H+ + Isopentenyl-ADP  (cytosol)
   Genes: 152331_._14_._peg_._975

L-lysine biosynthesis V
1. rxn04658 (rxn04658_c), EC 1.2.1.-
   NADPH + H+ + N2-Acetyl-L-aminoadipyl-delta-phosphate -> NADP + Phosphate + N2-Acetyl-L-aminoadipate semialdehyde  (cytosol)
   Genes: 152331_._14_._peg_._400

Sesquiterpenoid and triterpenoid biosynthesis
1. (2E,6E)-farnesyl-diphosphate lyase [(3E,6E)-alpha-farnesene-forming] (rxn14294_c), EC 4.2.3.46
   Farnesyldiphosphate <-> PPi + H+ + alpha-Farnesene  (cytosol)
   Genes: 152331_._14_._peg_._839

Drug metabolism - other enzymes
1. 5-fluorouridine monophosphate:diphosphate phospho-alpha-D-ribosyl-transferase (rxn11759_c), EC 2.4.2.10
   PRPP + 5-FU <-> PPi + 5-Fluorouridine monophosphate  (cytosol)
   Genes: 152331_._14_._peg_._1863
2. 5'-deoxy-5-fluorocytidine aminohydrolase (rxn11749_c), EC 3.5.4.5
   H2O + H+ + 5'-Deoxy-5-fluorocytidine <-> NH3 + Doxifluridine  (cytosol)
   Genes: 152331_._14_._peg_._2176

Styrene degradation
1. AMID5 (rxn03839_c), EC 3.5.1.4
   H2O + Acrylamide -> NH3 + Acrylate  (cytosol)
   Genes: 152331_._14_._peg_._661

C5-Branched dibasic acid metabolism
1. methyloxaloacetate carboxy-lyase (2-oxobutanoate-forming) (rxn00736_c), EC 4.1.1.3
   CO2 + 2-Oxobutyrate <-> H+ + Methyloxaloacetate  (cytosol)
   Genes: 152331_._14_._peg_._1273
2. (3S)-citramalyl-CoA hydro-lyase (itaconyl-CoA-forming) (rxn01805_c), EC 4.2.1.56
   L-Citramalyl-CoA <-> H2O + Itaconyl-CoA  (cytosol)
   Genes: 152331_._14_._peg_._1561

Tyrosine metabolism
1. 4-Hydroxyphenylpyruvate:oxygen oxidoreductase (decarboxylating) (rxn00033_c), EC 1.2.3.13
   O2 + 2 p-hydroxyphenylpyruvate <-> 2 CO2 + 2 4-Hydroxyphenylacetate  (cytosol)
   Genes: 152331_._14_._peg_._1042 or 152331_._14_._peg_._1939
2. 3,4-Dihydroxyphenylethyleneglycol:NAD+ oxidoreductase (rxn03333_c), EC 1.1.1.1
   NAD + 3,4-Dihydroxyphenylethyleneglycol <-> NADH + H+ + 3,4-Dihydroxymandelaldehyde  (cytosol)
   Genes: 152331_._14_._peg_._1016 or 152331_._14_._peg_._1386 or 152331_._14_._peg_._161 or 152331_._14_._peg_._2136 or 152331_._14_._peg_._737

sedoheptulose bisphosphate bypass
1. ATP:Sedoheptulose 7-phosphate 1-phosphotransferase (rxn01343_c), EC 2.7.1.11
   ATP + Sedoheptulose7-phosphate <-> ADP + H+ + Sedoheptulose 1,7-bisphosphate  (cytosol)
   Genes: 152331_._14_._peg_._1439 or 152331_._14_._peg_._98

pentose phosphate pathway (oxidative branch) I
1. D-glucose-6-phosphate:NADP+ 1-oxidoreductase (rxn00604_c), EC 1.1.1.363, 1.1.1.49
   NADP + D-glucose-6-phosphate <-> NADPH + H+ + 6-phospho-D-glucono-1-5-lactone  (cytosol)
   Genes: 152331_._14_._peg_._749

superpathway of pentose and pentitol degradation
1. D-Arabinonate hydro-lyase (rxn02172_c), EC 4.2.1.5
   D-Arabinonate <-> H2O + 2-Dehydro-3-deoxy-D-xylonate  (cytosol)
   Genes: 152331_._14_._peg_._1950 or 152331_._14_._peg_._2275

glycine betaine biosynthesis IV (from glycine)
1. S-adenosyl-L-methionine:N,N-dimethylglycine N-methyltransferase (rxn05011_c), EC 2.1.1.-, 2.1.1.157, 2.1.1.161
   S-Adenosyl-homocysteine + H+ + BET -> S-Adenosyl-L-methionine + Dimethylglycine  (cytosol)
2. S-adenosyl-L-methionine:sarcosine N-methyltransferase (rxn05010_c), EC 2.1.1.-, 2.1.1.156, 2.1.1.157
   S-Adenosyl-homocysteine + H+ + Dimethylglycine -> S-Adenosyl-L-methionine + Sarcosine  (cytosol)

L-isoleucine degradation I
1. (S)-3-methyl-2-oxopentanoate:NAD+ 2-oxidoreductase (CoA-methylbutanoylating) (rxn02269_c), EC 1.2.1.-, 1.2.1.25
   NAD + CoA + 3MOP -> NADH + CO2 + 2-Methylbutyryl-CoA  (cytosol)

L-leucine degradation I
1. 4-methyl-2-oxopentanoate:NAD+ oxidoreductase (CoA-mehtylpropanoylating) (rxn01207_c), EC 1.2.1.25
   NAD + CoA + 4MOP -> NADH + CO2 + Isovaleryl-CoA  (cytosol)

enterobacterial common antigen biosynthesis
1. UDP-N-acetyl-D-glucosamine:undecaprenyl-phosphate N-acetyl-D-glucosamine phosphotransferase (rxn08040_c), EC 2.7.8.33
   UDP-N-acetylglucosamine + Undecaprenylphosphate -> UMP + Undecaprenyl diphospho N-acetyl-glucosamine  (cytosol)